One subsystem of Lactobacillus plantarum strain P73 (Tjmoutinho/Lactobacillus), a genome-scale metabolic model of Lactiplantibacillus plantarum: 6 reactions and 5 genes.
The model file names no subsystems; reactions are grouped by the subsystem or pathway that their identifiers have in BiGG, VMH, KEGG or MetaCyc, so a group may be only a fragment of its pathway.

reaction | equation | compartment | EC | gene rule | PMID
chenodeoxycholoyltaurine amidohydrolase | H2O + Taurochenodeoxycholate ⇌ Taurine + Chenodiol | cytosol | 3.5.1.24, 3.5.1.74 | 1590_._334_._peg_._880 | -
Taurocholate amidohydrolase | H2O + Taurocholate ⇌ Taurine + Cholate | cytosol | 3.5.1.24 | 1590_._334_._peg_._880 | -
Glycocholate amidohydrolase | H2O + Glycocholate ⇌ Glycine + Cholate | cytosol | 3.5.1.24 | 1590_._334_._peg_._880 | -
Glycochenodeoxycholate amidohydrolase | H2O + Glycochenodeoxycholate ⇌ Glycine + Chenodiol | cytosol | 3.5.1.24 | 1590_._334_._peg_._880 | -
3alpha,7alpha,12alpha-trihydroxy-5beta-cholanoyl-CoA:propanoyl-CoA C-acyltransferase | Propionyl-CoA + Choloyl-CoA ⇌ CoA + 3alpha,7alpha,12alpha-Trihydroxy-5beta-24-oxocholestanoyl-CoA | cytosol | 2.3.1.176 | 1590_._334_._peg_._2123 or 1590_._334_._peg_._2192 or 1590_._334_._peg_._2852 or 1590_._334_._peg_._837 | -
Propanoyl-CoA:acetyl-CoA C-acyltransferase | Propionyl-CoA + Chenodeoxycholoyl-CoA ⇌ CoA + 3alpha,7alpha-Dihydroxy-5beta-24-oxocholestanoyl-CoA | cytosol | 2.3.1.176 | 1590_._334_._peg_._2123 or 1590_._334_._peg_._2192 or 1590_._334_._peg_._2852 or 1590_._334_._peg_._837 | -

Genes: 1590_._334_._peg_._880, 1590_._334_._peg_._2123, 1590_._334_._peg_._2192, 1590_._334_._peg_._2852, 1590_._334_._peg_._837

Subsystem: Primary bile acid biosynthesis